One subsystem of synechocystis (wbryant/incognito), a genome-scale metabolic model of Synechocystis sp. PCC 6803: 3 reactions and 5 genes.

1. succinate-semialdehyde dehydrogenase (NADP) reversible, EC 1.2.1.16
   H2O + Nicotinamide adenine dinucleotide phosphate + Succinic semialdehyde <-> 2 H+ + Nicotinamide adenine dinucleotide phosphate - reduced + Succinate  (cytosol)
   Genes: slr0370

2. Glutamate Decarboxylase, EC 4.1.1.15
   H+ + L-Glutamate -> CO2 + 4-Aminobutanoate  (cytosol)
   Genes: sll1641

3. acetolactate synthase, EC 2.2.1.6
   H+ + 2 Pyruvate -> CO2 + (S)-2-Acetolactate  (cytosol)
   Genes: sll1981 and slr2088 and sll0065

Genes: slr0370, sll1641, sll1981, slr2088, sll0065

Subsystem: C5-Branched dibasic acid metabolism